Chorismate Biosynthesis (PW685030)

Organism: Yersinia kristensenii ATCC 33638
Category: Metabolic
Propagated by homology from PW000816

Description
Chorismate is an intermediate in tyrosine, phenylalanine and tryptophan synthesis and a precursor for folic acid, ubiquinone, enterochelin and menaquinone. Three enzymes catalyze the first step in chorismate biosynthesis. Synthesis may be reduced by feedback inhibition of tyrosine, phenylalanine and tryptophan to the enzymes. The biosynthesis of chorismate starts with D-Erythrose-4-phosphate getting transformed into 3-deoxy-D-arabino-heptulosonate-7-phosphate through a phospho-2-dehydro-3-deoxyheptonate aldolase. This is followed by a 3-dehydroquinate synthase converting the 3-deoxy-D-arabino-heptulosonate-7-phosphate into a 3-dehydroquinate which in turn is conveted to 3-dehydroshikimate through a 3-dehydroquinate dehydratase. At this point 3-dehydroshikimate can be turned into Shikimic acid through 2 different reactions involving Quinate/shikimate dehydrogenase and shikimate dehydrogenase 2. Shikimic acid is phosphorylated by Shikimate kinase 2 into shikimate 3-phosphate. Shikimate 3- phophate and a phosphoenolpyruvic acid are then joined through a 3-phosphoshikimate 1-carboxyvinyltransferase to produce a 5-enoylpyruvyl-shikimate 3-phosphate while releasing a phosphate. This in turn produces our final product Chorismate through a chorismate synthase.